Reactions with no subsystem in Desulforamulus reducens MI-1 (part 1 of 2)
Subsystem of KBase model GCF_000016165.1, a genome-scale metabolic model of Desulforamulus reducens MI-1. It holds 216 reactions and 163 genes.

1. FACOAL160(ISO), EC 6.2.1.3
   ATP + CoA + fa6 -> PPi + AMP + fa6coa  (cytosol)
   Genes: DRED_RS15785 and DRED_RS10750

2. isohexadecanoyl-1-acylglycerol-3-phosphate O-acyltransferase, EC 2.3.1.51
   fa6coa + 1-isohexadecanoyl-sn-glycerol 3-phosphate -> CoA + H+ + 1,2-diisohexadecanoyl-sn-glycerol 3-phosphate  (cytosol)
   Genes: DRED_RS06210

3. isohexadecanoyl-phosphatidate cytidylyltransferase, EC 2.7.7.41
   CTP + 1,2-diisohexadecanoyl-sn-glycerol 3-phosphate <-> PPi + H+ + CDP-1,2-diisohexadecanoylglycerol  (cytosol)
   Genes: DRED_RS10520

4. isohexadecanoyl-CDPdiacylglycerol-serine O-phosphatidyltransferase, EC 2.7.8.8
   L-Serine + CDP-1,2-diisohexadecanoylglycerol -> CMP + 2 H+ + Diisohexadecanoylphosphatidylserine  (cytosol)
   Genes: DRED_RS09335

5. isohexadecanoyl-phosphatidylserine decarboxylase, EC 4.1.1.65
   2 H+ + Diisohexadecanoylphosphatidylserine <-> CO2 + Diisohexadecanoylphosphatidylethanolamine  (cytosol)
   Genes: DRED_RS02365

6. isohexadecanoyl-CDPdiacylglycerol:sn-glycerol-3-phosphate 3-phosphatidyltransferase, EC 2.7.8.5
   Glycerol-3-phosphate + CDP-1,2-diisohexadecanoylglycerol <-> CMP + Diisohexadecanoylphosphatidylglycerophosphate  (cytosol)
   Genes: DRED_RS10270

7. isohexadecanoyl-Diacylglycerol kinase, EC 2.7.1.107
   ATP + 1,2-Diisohexadecanoyl-sn-glycerol <-> ADP + 1,2-diisohexadecanoyl-sn-glycerol 3-phosphate  (cytosol)
   Genes: DRED_RS13210

8. isohexadecanoyl-glycerol-3-phosphate O-acyltransferase, EC 2.3.1.15
   Glycerol-3-phosphate + fa6coa -> CoA + 1-isohexadecanoyl-sn-glycerol 3-phosphate  (cytosol)
   Genes: DRED_RS06250 and DRED_RS11050

9. 14-methyl-pentadecanoyl-ACP:[acyl-carrier-protein] transferase, EC 2.3.1.0
   CoA + 2 H+ + 14-methyl-pentadecanoyl-ACP <-> fa6coa + ACP  (cytosol)
   Genes: DRED_RS11035

10. [Acyl-carrier-protein] acetyltransferase
   CoA + Myristoyl-ACP <-> Myristoyl-CoA + ACP  (cytosol)
   Genes: DRED_RS11035

11. myristoyl-glycerol-3-phosphate O-acyltransferase, EC 2.3.1.15
   Glycerol-3-phosphate + Myristoyl-CoA -> CoA + 1-tetradecanoyl-sn-glycerol 3-phosphate  (cytosol)
   Genes: DRED_RS06250 and DRED_RS11050

12. myristoyl-1-acylglycerol-3-phosphate O-acyltransferase, EC 2.3.1.51
   H+ + Myristoyl-CoA + 1-tetradecanoyl-sn-glycerol 3-phosphate -> CoA + 1,2-ditetradecanoyl-sn-glycerol 3-phosphate  (cytosol)
   Genes: DRED_RS06210

13. stearyl-ACP:[acyl-carrier-protein] transferase, EC 2.3.1.3
   CoA + H+ + Octodecanoyl-ACP <-> strcoa + ACP  (cytosol)
   Genes: DRED_RS11035

14. stearoyl-1-acylglycerol-3-phosphate O-acyltransferase, EC 2.3.1.51
   H+ + strcoa + 1-octadecanoyl-sn-glycerol 3-phosphate -> CoA + 1,2-dioctadecanoyl-sn-glycerol 3-phosphate  (cytosol)
   Genes: DRED_RS06210

15. 13-methyl-tetra-decanoyl-ACP:[acyl-carrier-protein] transferase, EC 2.3.1.0
   CoA + 2 H+ + 13-methyl-tetra-decanoyl-ACP <-> fa3coa + ACP  (cytosol)
   Genes: DRED_RS11035

16. isopentadecanoyl-glycerol-3-phosphate O-acyltransferase, EC 2.3.1.15
   Glycerol-3-phosphate + fa3coa -> CoA + 1-isopentadecanoyl-sn-glycerol 3-phosphate  (cytosol)
   Genes: DRED_RS06250 and DRED_RS11050

17. isopentadecanoyl-1-acylglycerol-3-phosphate O-acyltransferase, EC 2.3.1.51
   fa3coa + 1-isopentadecanoyl-sn-glycerol 3-phosphate -> CoA + H+ + 1,2-diisopentadecanoyl-sn-glycerol 3-phosphate  (cytosol)
   Genes: DRED_RS06210

18. isopentadecanoyl-Diacylglycerol kinase, EC 2.7.1.107
   ATP + 1,2-Diisopentadecanoyl-sn-glycerol <-> ADP + 1,2-diisopentadecanoyl-sn-glycerol 3-phosphate  (cytosol)
   Genes: DRED_RS13210

19. isopentadecanoyl-phosphatidate cytidylyltransferase, EC 2.7.7.41
   CTP + 1,2-diisopentadecanoyl-sn-glycerol 3-phosphate <-> PPi + H+ + CDP-1,2-diisopentadecanoylglycerol  (cytosol)
   Genes: DRED_RS10520

20. isopentadecanoyl-CDPdiacylglycerol:sn-glycerol-3-phosphate 3-phosphatidyltransferase, EC 2.7.8.5
   Glycerol-3-phosphate + CDP-1,2-diisopentadecanoylglycerol <-> CMP + Diisopentadecanoylphosphatidylglycerophosphate  (cytosol)
   Genes: DRED_RS10270

21. isopentadecanoyl-CDPdiacylglycerol-serine O-phosphatidyltransferase, EC 2.7.8.8
   L-Serine + CDP-1,2-diisopentadecanoylglycerol -> CMP + 2 H+ + Diisopentadecanoylphosphatidylserine  (cytosol)
   Genes: DRED_RS09335

22. isopentadecanoyl-phosphatidylserine decarboxylase, EC 4.1.1.65
   2 H+ + Diisopentadecanoylphosphatidylserine <-> CO2 + Diisopentadecanoylphosphatidylethanolamine  (cytosol)
   Genes: DRED_RS02365

23. 2-methylbutanoyl-CoA:[acyl-carrier-protein] transferase, EC 2.3.1.0
   2-Methylbutyryl-CoA + ACP <-> CoA + H+ + 2-methylbutyryl-ACP  (cytosol)
   Genes: DRED_RS11035

24. 4-methyl-3-oxo-hexanoyl-ACP:malonyl-[acyl-carrier-protein] C-acyltransferase (decarboxylating), EC 2.3.1.0
   Malonyl-acyl-carrierprotein- + 2-methylbutyryl-ACP -> CO2 + ACP + 4-methyl-3-oxo-hexanoyl-ACP  (cytosol)
   Genes: DRED_RS11020 and DRED_RS11045

25. 2-methylpropionyl-CoA:[acyl-carrier-protein] transferase, EC 2.3.1.0
   Isobutyryl-CoA + ACP <-> CoA + H+ + isobutyryl-ACP  (cytosol)
   Genes: DRED_RS11035

26. 2-methylpropionyl-ACP:malonyl-[acyl-carrier-protein] C-acyltransferase (decarboxylating), EC 2.3.1.0
   Malonyl-acyl-carrierprotein- + isobutyryl-ACP -> CO2 + ACP + 4-methyl-3-oxo-pentanoyl-ACP  (cytosol)
   Genes: DRED_RS11020 and DRED_RS11045

27. 14-methyl-hexa-decanoyl-ACP:[acyl-carrier-protein] transferase, EC 2.3.1.0
   CoA + 2 H+ + 14-methyl-hexa-decanoyl-ACP <-> fa12coa + ACP  (cytosol)
   Genes: DRED_RS11035

28. anteisoheptadecanoyl-1-acylglycerol-3-phosphate O-acyltransferase, EC 2.3.1.51
   fa12coa + 1-anteisoheptadecanoyl-sn-glycerol 3-phosphate -> CoA + H+ + 1,2-dianteisoheptadecanoyl-sn-glycerol 3-phosphate  (cytosol)
   Genes: DRED_RS06210

29. anteisoheptadecanoyl-Diacylglycerol kinase, EC 2.7.1.107
   ATP + 1,2-Dianteisoheptadecanoyl-sn-glycerol <-> ADP + 1,2-dianteisoheptadecanoyl-sn-glycerol 3-phosphate  (cytosol)
   Genes: DRED_RS13210

30. anteisoheptadecanoyl-phosphatidate cytidylyltransferase, EC 2.7.7.41
   CTP + 1,2-dianteisoheptadecanoyl-sn-glycerol 3-phosphate <-> PPi + H+ + CDP-1,2-dianteisoheptadecanoylglycerol  (cytosol)
   Genes: DRED_RS10520

31. anteisoheptadecanoyl-CDPdiacylglycerol-serine O-phosphatidyltransferase, EC 2.7.8.8
   L-Serine + CDP-1,2-dianteisoheptadecanoylglycerol -> CMP + 2 H+ + Dianteisoheptadecanoylphosphatidylserine  (cytosol)
   Genes: DRED_RS09335

32. anteisoheptadecanoyl-phosphatidylserine decarboxylase, EC 4.1.1.65
   2 H+ + Dianteisoheptadecanoylphosphatidylserine <-> CO2 + Dianteisoheptadecanoylphosphatidylethanolamine  (cytosol)
   Genes: DRED_RS02365

33. GramPositiveBiomass auto biomass
   41.2914 ATP + 0.00793966 NAD + 0.00793966 NADP + 0.00793966 CoA + 0.00793966 FAD + 0.00793966 Pyridoxal phosphate + 0.00793966 S-Adenosyl-L-methionine + 0.261005 L-Glutamate + 0.00793966 Heme + 0.00793966 Mn2+ + 0.409331 Glycine + 0.00793966 Zn2+ + 0.267561 L-Alanine + 0.0424026 GTP + 0.323695 L-Lysine + 0.148326 L-Aspartate + 0.00793966 GSH + 0.00793966 Sulfate + 0.193398 L-Arginine + 0.0261242 CTP + 0.261005 L-Glutamine + 0.216753 L-Serine + 0.00793966 TPP + 0.00793966 Cu2+ + 0.113498 L-Methionine + 0.0282247 UTP + 0.00793966 Ca2+ + 0.0544956 L-Tryptophan + 0.176189 L-Phenylalanine + 41.257 H+ + 0.11104 L-Tyrosine + 0.056954 L-Cysteine + 0.00793966 Tetrahydrofolate + 0.00793966 Cl- + 0.34746 L-Leucine + 0.0155072 dATP + 0.00793966 Putrescine + 0.0819482 L-Histidine + 0.161028 L-Proline + 0.148326 L-Asparagine + 0.00793966 Co2+ + 0.307716 L-Valine + 0.186842 L-Threonine + 0.00793966 Calomide + 0.00793966 10-Formyltetrahydrofolate + 0.00793966 K+ + 0.00793966 Riboflavin + 0.0113683 dGTP + 0.00793966 Mg + 0.00793966 Spermidine + 0.270429 L-Isoleucine + 0.00793966 5-Methyltetrahydrofolate + 0.0113683 dCTP + 0.0155072 TTP + 0.00793966 Siroheme + 0.00180606 Bactoprenyl diphosphate + 0.00793966 Fe2+ + 0.00793966 fe3 + 0.00180606 tcam + 0.00793966 ACP + 0.00793966 2-Demethylmenaquinone 8 + 0.00793966 Menaquinone 8 + 0.00858713 phosphatidylethanolamine dioctadecanoyl + 0.00858713 Phosphatidylglycerol dioctadecanoyl + 0.00793966 Ubiquinone-8 + 0.00180606 Peptidoglycan polymer (n subunits) + 0.00180606 glycerol teichoic acid (n=45), linked, unsubstituted + 0.00180606 glycerol teichoic acid (n=45), linked, D-ala substituted + 0.00180606 glycerol teichoic acid (n=45), linked, glucose substituted + 0.00858713 Diisoheptadecanoylphosphatidylethanolamine + 0.00858713 Dianteisoheptadecanoylphosphatidylethanolamine + 0.00858713 Diisoheptadecanoylphosphatidylglycerol + 0.00858713 Dianteisoheptadecanoylphosphatidylglycerol + 0.00180606 Stearoyllipoteichoic acid (n=24), linked, unsubstituted + 0.00180606 Isoheptadecanoyllipoteichoic acid (n=24), linked, unsubstituted + 0.00180606 Anteisoheptadecanoyllipoteichoic acid (n=24), linked, unsubstituted + 0.00180606 Stearoyllipoteichoic acid (n=24), linked, glucose substituted + 0.00180606 Isoheptadecanoyllipoteichoic acid (n=24), linked, glucose substituted + 0.00180606 Anteisoheptadecanoyllipoteichoic acid (n=24), linked, glucose substituted + 0.00180606 Stearoyllipoteichoic acid (n=24), linked, N-acetyl-D-glucosamine + 0.00180606 Isoheptadecanoyllipoteichoic acid (n=24), linked, N-acetyl-D-glucosamine + 0.00180606 Anteisoheptadecanoyllipoteichoic acid (n=24), linked, N-acetyl-D-glucosamine + 0.00180606 Stearoyllipoteichoic acid (n=24), linked, D-alanine substituted + 0.00180606 Isoheptadecanoyllipoteichoic acid (n=24), linked, D-alanine substituted + 0.00180606 Anteisoheptadecanoyllipoteichoic acid (n=24), linked, D-alanine substituted + 0.00858713 Stearoylcardiolipin (B. subtilis) + 0.00858713 Isoheptadecanoylcardiolipin (B. subtilis) + 0.00858713 Anteisoheptadecanoylcardiolipin (B. subtilis) + Protein biosynthesis + DNA replication + RNA transcription -> 45.354 H2O + 41.257 ADP + 41.2491 Phosphate + 0.184897 PPi + 0.00793966 Dimethylbenzimidazole + 0.00793966 Cobinamide + Biomass + 0.00793966 apo-ACP + 0.00722423 Peptidoglycan polymer (n-1 subunits)  (cytosol)

34. Peptidoglycan subunit synthesis
   Undecaprenyl-diphospho-N-acetylmuramoyl--N-acetylglucosamine-L-ala-D-glu-meso-2-6-diaminopimeloyl-D-ala-D-ala + Peptidoglycan polymer (n-1 subunits) <-> Bactoprenyl diphosphate + Peptidoglycan polymer (n subunits)  (cytosol)
   Genes: DRED_RS08835 and DRED_RS11175 and DRED_RS09655

35. Teichoic acid (D-alanine substituted) export, EC 3.6.3.40
   Prenol-45n teichoic acid-alanine substituted + Peptidoglycan polymer (n-1 subunits) -> H+ + Undecaprenylphosphate + glycerol teichoic acid (n=45), linked, D-ala substituted  (cytosol)

36. Teichoic acid (glucose substituted) export, EC 3.6.3.40
   Prenol-45n teichoic acid-glucose substituted + Peptidoglycan polymer (n-1 subunits) -> H+ + Undecaprenylphosphate + glycerol teichoic acid (n=45), linked, glucose substituted  (cytosol)

37. Teichoic acid (unsubstituted) export, EC 3.6.3.40
   Prenol-45n teichoic acid + Peptidoglycan polymer (n-1 subunits) -> H+ + Undecaprenylphosphate + glycerol teichoic acid (n=45), linked, unsubstituted  (cytosol)

38. anteisoheptadecanoyl-CDPdiacylglycerol:sn-glycerol-3-phosphate 3-phosphatidyltransferase, EC 2.7.8.5
   Glycerol-3-phosphate + CDP-1,2-dianteisoheptadecanoylglycerol <-> CMP + Dianteisoheptadecanoylphosphatidylglycerophosphate  (cytosol)
   Genes: DRED_RS10270

39. anteisoheptadecanoyl-Phosphatidylglycerophosphate phosphohydrolase, EC 3.1.3.27
   H2O + Dianteisoheptadecanoylphosphatidylglycerophosphate -> Phosphate + H+ + Dianteisoheptadecanoylphosphatidylglycerol  (cytosol)

40. anteisoheptadecanoyl-cardiolipin synthase
   2 Dianteisoheptadecanoylphosphatidylglycerol -> Glycerol + Anteisoheptadecanoylcardiolipin (B. subtilis)  (cytosol)

41. anteisoheptadecanoyl-glycerol-3-phosphate O-acyltransferase, EC 2.3.1.15
   Glycerol-3-phosphate + fa12coa -> CoA + 1-anteisoheptadecanoyl-sn-glycerol 3-phosphate  (cytosol)
   Genes: DRED_RS06250 and DRED_RS11050

42. 12-methyl-tetra-decanoyl-ACP:[acyl-carrier-protein] transferase, EC 2.3.1.0
   CoA + 2 H+ + 12-methyl-tetra-decanoyl-ACP <-> fa4coa + ACP  (cytosol)
   Genes: DRED_RS11035

43. anteisopentadecanoyl-glycerol-3-phosphate O-acyltransferase, EC 2.3.1.15
   Glycerol-3-phosphate + fa4coa -> CoA + 1-anteisopentadecanoyl-sn-glycerol 3-phosphate  (cytosol)
   Genes: DRED_RS06250 and DRED_RS11050

44. anteisopentadecanoyl-1-acylglycerol-3-phosphate O-acyltransferase, EC 2.3.1.51
   fa4coa + 1-anteisopentadecanoyl-sn-glycerol 3-phosphate -> CoA + H+ + 1,2-dianteisopentadecanoyl-sn-glycerol 3-phosphate  (cytosol)
   Genes: DRED_RS06210

45. anteisopentadecanoyl-phosphatidate cytidylyltransferase, EC 2.7.7.41
   CTP + 1,2-dianteisopentadecanoyl-sn-glycerol 3-phosphate <-> PPi + H+ + CDP-1,2-dianteisopentadecanoylglycerol  (cytosol)
   Genes: DRED_RS10520

46. anteisopentadecanoyl-CDPdiacylglycerol-serine O-phosphatidyltransferase, EC 2.7.8.8
   L-Serine + CDP-1,2-dianteisopentadecanoylglycerol -> CMP + 2 H+ + Dianteisopentadecanoylphosphatidylserine  (cytosol)
   Genes: DRED_RS09335

47. anteisopentadecanoyl-phosphatidylserine decarboxylase, EC 4.1.1.65
   2 H+ + Dianteisopentadecanoylphosphatidylserine <-> CO2 + Dianteisopentadecanoylphosphatidylethanolamine  (cytosol)
   Genes: DRED_RS02365

48. anteisopentadecanoyl-CDPdiacylglycerol:sn-glycerol-3-phosphate 3-phosphatidyltransferase, EC 2.7.8.5
   Glycerol-3-phosphate + CDP-1,2-dianteisopentadecanoylglycerol <-> CMP + Dianteisopentadecanoylphosphatidylglycerophosphate  (cytosol)
   Genes: DRED_RS10270

49. anteisopentadecanoyl-Diacylglycerol kinase, EC 2.7.1.107
   ATP + 1,2-Dianteisopentadecanoyl-sn-glycerol <-> ADP + 1,2-dianteisopentadecanoyl-sn-glycerol 3-phosphate  (cytosol)
   Genes: DRED_RS13210

50. 12-methyl-tridecanoyl-ACP:[acyl-carrier-protein] transferase, EC 2.3.1.0
   CoA + 2 H+ + 12-methyl-tridecanoyl-ACP <-> fa1coa + ACP  (cytosol)
   Genes: DRED_RS11035

51. isotetradecanoyl-1-acylglycerol-3-phosphate O-acyltransferase, EC 2.3.1.51
   fa1coa + 1-isotetradecanoyl-sn-glycerol 3-phosphate -> CoA + H+ + 1,2-diisotetradecanoyl-sn-glycerol 3-phosphate  (cytosol)
   Genes: DRED_RS06210

52. isotetradecanoyl-phosphatidate cytidylyltransferase, EC 2.7.7.41
   CTP + 1,2-diisotetradecanoyl-sn-glycerol 3-phosphate <-> PPi + H+ + CDP-1,2-diisotetradecanoylglycerol  (cytosol)
   Genes: DRED_RS10520

53. isotetradecanoyl-CDPdiacylglycerol-serine O-phosphatidyltransferase, EC 2.7.8.8
   L-Serine + CDP-1,2-diisotetradecanoylglycerol -> CMP + 2 H+ + Diisotetradecanoylphosphatidylserine  (cytosol)
   Genes: DRED_RS09335

54. isotetradecanoyl-phosphatidylserine decarboxylase, EC 4.1.1.65
   2 H+ + Diisotetradecanoylphosphatidylserine <-> CO2 + Diisotetradecanoylphosphatidylethanolamine  (cytosol)
   Genes: DRED_RS02365

55. isotetradecanoyl-CDPdiacylglycerol:sn-glycerol-3-phosphate 3-phosphatidyltransferase, EC 2.7.8.5
   Glycerol-3-phosphate + CDP-1,2-diisotetradecanoylglycerol <-> CMP + Diisotetradecanoylphosphatidylglycerophosphate  (cytosol)
   Genes: DRED_RS10270

56. isotetradecanoyl-Diacylglycerol kinase, EC 2.7.1.107
   ATP + 1,2-Diisotetradecanoyl-sn-glycerol <-> ADP + 1,2-diisotetradecanoyl-sn-glycerol 3-phosphate  (cytosol)
   Genes: DRED_RS13210

57. isotetradecanoyl-glycerol-3-phosphate O-acyltransferase, EC 2.3.1.15
   Glycerol-3-phosphate + fa1coa -> CoA + 1-isotetradecanoyl-sn-glycerol 3-phosphate  (cytosol)
   Genes: DRED_RS06250 and DRED_RS11050

58. 15-methyl-hexa-decanoyl-ACP:[acyl-carrier-protein] transferase, EC 2.3.1.0
   CoA + 2 H+ + 15-methyl-hexa-decanoyl-ACP <-> fa11coa + ACP  (cytosol)
   Genes: DRED_RS11035

59. isoheptadecanoyl-glycerol-3-phosphate O-acyltransferase, EC 2.3.1.15
   Glycerol-3-phosphate + fa11coa -> CoA + 1-isoheptadecanoyl-sn-glycerol 3-phosphate  (cytosol)
   Genes: DRED_RS06250 and DRED_RS11050

60. isoheptadecanoyl-1-acylglycerol-3-phosphate O-acyltransferase, EC 2.3.1.51
   fa11coa + 1-isoheptadecanoyl-sn-glycerol 3-phosphate -> CoA + H+ + 1,2-diisoheptadecanoyl-sn-glycerol 3-phosphate  (cytosol)
   Genes: DRED_RS06210

61. isoheptadecanoyl-Diacylglycerol kinase, EC 2.7.1.107
   ATP + 1,2-Diisoheptadecanoyl-sn-glycerol <-> ADP + 1,2-diisoheptadecanoyl-sn-glycerol 3-phosphate  (cytosol)
   Genes: DRED_RS13210

62. isoheptadecanoyl-phosphatidate cytidylyltransferase, EC 2.7.7.41
   CTP + 1,2-diisoheptadecanoyl-sn-glycerol 3-phosphate <-> PPi + H+ + CDP-1,2-diisoheptadecanoylglycerol  (cytosol)
   Genes: DRED_RS10520

63. isoheptadecanoyl-CDPdiacylglycerol-serine O-phosphatidyltransferase, EC 2.7.8.8
   L-Serine + CDP-1,2-diisoheptadecanoylglycerol -> CMP + 2 H+ + Diisoheptadecanoylphosphatidylserine  (cytosol)
   Genes: DRED_RS09335

64. isoheptadecanoyl-phosphatidylserine decarboxylase, EC 4.1.1.65
   2 H+ + Diisoheptadecanoylphosphatidylserine <-> CO2 + Diisoheptadecanoylphosphatidylethanolamine  (cytosol)
   Genes: DRED_RS02365

65. isoheptadecanoyl-CDPdiacylglycerol:sn-glycerol-3-phosphate 3-phosphatidyltransferase, EC 2.7.8.5
   Glycerol-3-phosphate + CDP-1,2-diisoheptadecanoylglycerol <-> CMP + Diisoheptadecanoylphosphatidylglycerophosphate  (cytosol)
   Genes: DRED_RS10270

66. isoheptadecanoyl-Phosphatidylglycerophosphate phosphohydrolase, EC 3.1.3.27
   H2O + Diisoheptadecanoylphosphatidylglycerophosphate -> Phosphate + H+ + Diisoheptadecanoylphosphatidylglycerol  (cytosol)

67. isoheptadecanoyl-cardiolipin synthase
   2 Diisoheptadecanoylphosphatidylglycerol -> Glycerol + Isoheptadecanoylcardiolipin (B. subtilis)  (cytosol)

68. 3-methylbutanoyl-CoA:[acyl-carrier-protein] transferase, EC 2.3.1.0
   Isovaleryl-CoA + ACP <-> CoA + H+ + isovaleryl-ACP  (cytosol)
   Genes: DRED_RS11035

69. 3-methylbutanoyl-ACP:malonyl-[acyl-carrier-protein] C-acyltransferase (decarboxylating), EC 2.3.1.0
   Malonyl-acyl-carrierprotein- + isovaleryl-ACP -> CO2 + ACP + 5-methyl-3-oxo-hexanoyl-ACP  (cytosol)
   Genes: DRED_RS11020 and DRED_RS11045

70. 5-methyl-3-oxo-hexanoyl-ACP:NADP+ oxidoreductase, EC 1.1.1.0
   NADPH + H+ + 5-methyl-3-oxo-hexanoyl-ACP <-> NADP + 5-methyl-3-hydroxy-hexanoyl-ACP  (cytosol)
   Genes: DRED_RS11030 and DRED_RS16005

71. 5-methyl-3-hydroxy-hexanoyl-ACP hydro-lyase, EC 4.2.1.0
   5-methyl-3-hydroxy-hexanoyl-ACP -> H2O + 5-methyl-trans-hex-2-enoyl-ACP  (cytosol)

72. 5-methyl-trans-hex-2-enoyl-ACP:NAD+ oxidoreductase (A-specific), EC 1.3.1.0
   NADH + H+ + 5-methyl-trans-hex-2-enoyl-ACP -> NAD + 5-methyl-hexanoyl-ACP  (cytosol)

73. 5-methyl-hexanoyl-ACP:malonyl-[acyl-carrier-protein] C-acyltransferase (decarboxylating), EC 2.3.1.0
   Malonyl-acyl-carrierprotein- + 5-methyl-hexanoyl-ACP -> CO2 + ACP + 7-methyl-3-oxo-octanoyl-ACP  (cytosol)
   Genes: DRED_RS11020 and DRED_RS11045

74. 7-methyl-3-oxo-octanoyl-ACP:NADP+ oxidoreductase, EC 1.1.1.0
   NADPH + H+ + 7-methyl-3-oxo-octanoyl-ACP <-> NADP + 7-methyl-3-hydroxy-octanoyl-ACP  (cytosol)
   Genes: DRED_RS11030 and DRED_RS16005

75. 7-methyl-3-hydroxy-octanoyl-ACP hydro-lyase, EC 4.2.1.0
   7-methyl-3-hydroxy-octanoyl-ACP -> H2O + 7-methyl-trans-oct-2-enoyl-ACP  (cytosol)

76. 7-methyl-trans-oct-2-enoyl-ACP:NAD+ oxidoreductase (A-specific), EC 1.3.1.0
   NADH + H+ + 7-methyl-trans-oct-2-enoyl-ACP -> NAD + 7-methyl-octanoyl-ACP  (cytosol)

77. 7-methyl-octanoyl-ACP:malonyl-[acyl-carrier-protein] C-acyltransferase (decarboxylating), EC 2.3.1.0
   Malonyl-acyl-carrierprotein- + 7-methyl-octanoyl-ACP -> CO2 + ACP + 9-methyl-3-oxo-decanoyl-ACP  (cytosol)
   Genes: DRED_RS11020 and DRED_RS11045

78. 9-methyl-3-oxo-decanoyl-ACP:NADP+ oxidoreductase, EC 1.1.1.0
   NADPH + H+ + 9-methyl-3-oxo-decanoyl-ACP <-> NADP + 9-methyl-3-hydroxy-decanoyl-ACP  (cytosol)
   Genes: DRED_RS11030 and DRED_RS16005

79. 9-methyl-3-hydroxy-decanoyl-ACP hydro-lyase, EC 4.2.1.0
   9-methyl-3-hydroxy-decanoyl-ACP -> H2O + 9-methyl-trans-dec-2-enoyl-ACP  (cytosol)

80. 9-methyl-trans-dec-2-enoyl-ACP:NAD+ oxidoreductase (A-specific), EC 1.3.1.0
   NADH + H+ + 9-methyl-trans-dec-2-enoyl-ACP -> NAD + 9-methyl-decanoyl-ACP  (cytosol)

81. 9-methyl-decanoyl-ACP:malonyl-[acyl-carrier-protein] C-acyltransferase (decarboxylating), EC 2.3.1.0
   Malonyl-acyl-carrierprotein- + 9-methyl-decanoyl-ACP -> CO2 + ACP + 11-methyl-3-oxo-dodecanoyl-ACP  (cytosol)
   Genes: DRED_RS11020 and DRED_RS11045

82. 11-methyl-3-oxo-dodecanoyl-ACP:NADP+ oxidoreductase, EC 1.1.1.0
   NADPH + H+ + 11-methyl-3-oxo-dodecanoyl-ACP <-> NADP + 11-methyl-3-hydroxy-dodecanoyl-ACP  (cytosol)
   Genes: DRED_RS11030 and DRED_RS16005

83. 11-methyl-3-hydroxy-dodecanoyl-ACP hydro-lyase, EC 4.2.1.0
   11-methyl-3-hydroxy-dodecanoyl-ACP -> H2O + 11-methyl-trans-dodec-2-enoyl-ACP  (cytosol)

84. 11-methyl-trans-dodec-2-enoyl-ACP:NAD+ oxidoreductase (A-specific), EC 1.3.1.0
   NADH + H+ + 11-methyl-trans-dodec-2-enoyl-ACP -> NAD + 11-methyl-dodecanoyl-ACP  (cytosol)

85. 11-methyl-dodecanoyl-ACP:malonyl-[acyl-carrier-protein] C-acyltransferase (decarboxylating), EC 2.3.1.0
   Malonyl-acyl-carrierprotein- + 11-methyl-dodecanoyl-ACP -> CO2 + ACP + 13-methyl-3-oxo-tetra-decanoyl-ACP  (cytosol)
   Genes: DRED_RS11020 and DRED_RS11045

86. 13-methyl-3-oxo-tetra-decanoyl-ACP:NADP+ oxidoreductase, EC 1.1.1.0
   NADPH + H+ + 13-methyl-3-oxo-tetra-decanoyl-ACP <-> NADP + 13-methyl-3-hydroxy-tetra-decanoyl-ACP  (cytosol)
   Genes: DRED_RS11030 and DRED_RS16005

87. 13-methyl-3-hydroxy-tetra-decanoyl-ACP hydro-lyase, EC 4.2.1.0
   13-methyl-3-hydroxy-tetra-decanoyl-ACP -> H2O + 13-methyl-trans-tetra-dec-2-enoyl-ACP  (cytosol)

88. 13-methyl-trans-tetra-dec-2-enoyl-ACP:NAD+ oxidoreductase (A-specific), EC 1.3.1.0
   NADH + H+ + 13-methyl-trans-tetra-dec-2-enoyl-ACP -> NAD + 13-methyl-tetra-decanoyl-ACP  (cytosol)

89. 13-methyl-tetra-decanoyl-ACP:malonyl-[acyl-carrier-protein] C-acyltransferase (decarboxylating), EC 2.3.1.0
   Malonyl-acyl-carrierprotein- + 13-methyl-tetra-decanoyl-ACP -> CO2 + ACP + 15-methyl-3-oxo-hexa-decanoyl-ACP  (cytosol)
   Genes: DRED_RS11020 and DRED_RS11045

90. 15-methyl-3-oxo-hexa-decanoyl-ACP:NADP+ oxidoreductase, EC 1.1.1.0
   NADPH + H+ + 15-methyl-3-oxo-hexa-decanoyl-ACP <-> NADP + 15-methyl-3-hydroxy-hexa-decanoyl-ACP  (cytosol)
   Genes: DRED_RS11030 and DRED_RS16005

91. 15-methyl-3-hydroxy-hexa-decanoyl-ACP hydro-lyase, EC 4.2.1.0
   15-methyl-3-hydroxy-hexa-decanoyl-ACP -> H2O + 15-methyl-trans-hexa-dec-2-enoyl-ACP  (cytosol)

92. 15-methyl-trans-hexa-dec-2-enoyl-ACP:NAD+ oxidoreductase (A-specific), EC 1.3.1.0
   NADH + H+ + 15-methyl-trans-hexa-dec-2-enoyl-ACP -> NAD + 15-methyl-hexa-decanoyl-ACP  (cytosol)

93. 4-methyl-3-oxo-pentanoyl-ACP:NADP+ oxidoreductase, EC 1.1.1.0
   NADPH + H+ + 4-methyl-3-oxo-pentanoyl-ACP <-> NADP + 4-methyl-3-hydroxy-pentanoyl-ACP  (cytosol)
   Genes: DRED_RS11030 and DRED_RS16005

94. 4-methyl-3-oxo-hexanoyl-ACP:NADP+ oxidoreductase, EC 1.1.1.0
   NADPH + H+ + 4-methyl-3-oxo-hexanoyl-ACP <-> NADP + 4-methyl-3-hydroxy-hexanoyl-ACP  (cytosol)
   Genes: DRED_RS11030 and DRED_RS16005

95. 4-methyl-3-hydroxy-hexanoyl-ACP hydro-lyase, EC 4.2.1.0
   4-methyl-3-hydroxy-hexanoyl-ACP -> H2O + 4-methyl-trans-hex-2-enoyl-ACP  (cytosol)

96. 4-methyl-trans-hex-2-enoyl-ACP:NAD+ oxidoreductase (A-specific), EC 1.3.1.0
   NADH + H+ + 4-methyl-trans-hex-2-enoyl-ACP -> NAD + 4-methyl-hexanoyl-ACP  (cytosol)

97. 4-methyl-hexanoyl-ACP:malonyl-[acyl-carrier-protein] C-acyltransferase (decarboxylating), EC 2.3.1.0
   Malonyl-acyl-carrierprotein- + 4-methyl-hexanoyl-ACP -> CO2 + ACP + 6-methyl-3-oxo-octanoyl-ACP  (cytosol)
   Genes: DRED_RS11020 and DRED_RS11045

98. 6-methyl-3-oxo-octanoyl-ACP:NADP+ oxidoreductase, EC 1.1.1.0
   NADPH + H+ + 6-methyl-3-oxo-octanoyl-ACP <-> NADP + 6-methyl-3-hydroxy-octanoyl-ACP  (cytosol)
   Genes: DRED_RS11030 and DRED_RS16005

99. 6-methyl-3-hydroxy-octanoyl-ACP hydro-lyase, EC 4.2.1.0
   6-methyl-3-hydroxy-octanoyl-ACP -> H2O + 6-methyl-trans-oct-2-enoyl-ACP  (cytosol)

100. 6-methyl-trans-oct-2-enoyl-ACP:NAD+ oxidoreductase (A-specific), EC 1.3.1.0
   NADH + H+ + 6-methyl-trans-oct-2-enoyl-ACP -> NAD + 6-methyl-octanoyl-ACP  (cytosol)

101. 6-methyl-octanoyl-ACP:malonyl-[acyl-carrier-protein] C-acyltransferase (decarboxylating), EC 2.3.1.0
   Malonyl-acyl-carrierprotein- + 6-methyl-octanoyl-ACP -> CO2 + ACP + 8-methyl-3-oxo-decanoyl-ACP  (cytosol)
   Genes: DRED_RS11020 and DRED_RS11045